Gut microbiome atlas model msp_0868: Sphingolipid metabolism
Organism: Lachnospiraceae bacterium 2 1 46FAA (metagenomic species pangenome msp_0868)
6 reactions.
The model file names no subsystems; reactions are grouped by the subsystem or pathway that their identifiers have in BiGG, VMH, KEGG or MetaCyc, so a group may be only a fragment of its pathway.

1. beta-D-Galactosyl-1,4-beta-D-glucosylceramide galactohydrolase (rxn02409), EC 3.2.1.23
   H2O + LacCer → beta D-Galactose + Glucocerebroside  (cytosol)

2. D-Glucosyl-N-acylsphingosine glucohydrolase (rxn01089), EC 3.2.1.45
   H2O + Glucocerebroside → D-Glucose + Ceramide  (cytosol)

3. Acylneuraminyl hydrolase (rxn02821), EC 3.2.1.18
   H2O + GM4 → Neu5Ac + Cerebroside  (cytosol)

4. Sulfatide sulfohydrolase (rxn06798), EC 3.1.6.1, 3.1.6.8
   H2O + Sulfatide → Sulfate + H+ + Cerebroside  (cytosol)

5. beta-D-Galactosyl-1,4-beta-D-glucosylceramide galactohydrolase (rxn11567), EC 3.2.1.23
   H2O + LacCer → Galactose + Glucocerebroside  (cytosol)

6. Digalactosylceramide galactohydrolase (rxn11587), EC 3.2.1.22
   H2O + Digalactosylceramide → Galactose + Cerebroside  (cytosol)